One subsystem of ah1.chip7.200301_constrained (YahyaFarooqi/AntiGEM), a genome-scale metabolic model of Bacillus subtilis subsp. subtilis str. 168: 15 reactions and 14 genes.
The model file names no subsystems; reactions are grouped by the subsystem or pathway that their identifiers have in BiGG, VMH, KEGG or MetaCyc, so a group may be only a fragment of its pathway.

- 2 Isobutyryl-CoA + O2 -> 2 2-Methylprop-2-enoyl-CoA + 2 H2O in the cytosol. Acyl CoA dehydrogenase  isobutyryl CoA (EC 1.3.99.2), encoded by ydbM [BSU04520] or ldeJ [BSU18260] or fadE [BSU32820]. Closed in the default model.
- H+ + 2 Pyruvate -> (S)-2-Acetolactate + CO2 in the cytosol. Acetolactate synthase (EC 2.2.1.6), encoded by (ilvB [BSU28310] and ilvH [BSU28300]) or alsS [BSU36010].
- (S)-2-Acetolactate + H+ + NADPH -> (R)-2,3-Dihydroxy-3-methylbutanoate + NADP+ in the cytosol. Ketol-acid reductoisomerase (2,3-dihydroxy-3-methylbutanoate) (EC 1.1.1.86, 1.1.1.383), encoded by ilvC [BSU28290].
- (R)-2,3-Dihydroxy-3-methylbutanoate -> 3-Methyl-2-oxobutanoate + H2O in the cytosol. Dihydroxy-acid dehydratase (2,3-dihydroxy-3-methylbutanoate) (EC 4.2.1.9), encoded by ilvD [BSU21870].
- 3-Methyl-2-oxobutanoate + Acetyl-CoA + H2O -> 3-Carboxy-3-hydroxy-4-methylpentanoate + CoA + H+ in the cytosol. 2-isopropylmalate synthase (EC 2.3.3.13), encoded by leuA [BSU28280].
- 3-Carboxy-3-hydroxy-4-methylpentanoate -> 2-Isopropylmaleate + H2O in the cytosol. 2-isopropylmalate hydratase (EC 4.2.1.33), encoded by leuC [BSU28260] and leuD [BSU28250].
- 2-Isopropylmaleate + H2O -> 3-Carboxy-2-hydroxy-4-methylpentanoate in the cytosol. 3-isopropylmalate dehydratase (EC 4.2.1.33), encoded by leuC [BSU28260] and leuD [BSU28250].
- 3-Carboxy-2-hydroxy-4-methylpentanoate + NAD+ -> 3-Carboxy-4-methyl-2-oxopentanoate + H+ + NADH in the cytosol. 3-isopropylmalate dehydrogenase (EC 1.1.1.85), encoded by leuB [BSU28270].
- 3-Carboxy-4-methyl-2-oxopentanoate + H+ -> 4-Methyl-2-oxopentanoate + CO2 in the cytosol. 2-Oxo-4-methyl-3-carboxypentanoate decarboxylation (EC 1.1.1.85), no gene assigned.
- 4-Methyl-2-oxopentanoate + L-Glutamate -> 2-Oxoglutarate + L-Leucine in the cytosol. Leucine transaminase (EC 2.6.1.42, 2.6.1.6, 2.6.1.67), encoded by ilvK [BSU38550] or ilvE [BSU02390].
- 3-Methyl-2-oxobutanoate + L-Glutamate -> 2-Oxoglutarate + L-Valine in the cytosol. Valine transaminase (EC 2.6.1.42, 2.6.1.6), encoded by ilvK [BSU38550] or ilvE [BSU02390].
- 2-Oxobutanoate + H+ + Pyruvate -> (S)-2-Aceto-2-hydroxybutanoate + CO2 in the cytosol. 2-aceto-2-hydroxybutanoate synthase (EC 2.2.1.6), encoded by alsS [BSU36010] or (ilvB [BSU28310] and ilvH [BSU28300]).
- (S)-2-Aceto-2-hydroxybutanoate + H+ + NADPH -> (R)-2,3-Dihydroxy-3-methylpentanoate + NADP+ in the cytosol. Ketol-acid reductoisomerase (2-Acetolactate) (EC 1.1.1.86), encoded by ilvC [BSU28290].
- (R)-2,3-Dihydroxy-3-methylpentanoate -> (S)-3-Methyl-2-oxopentanoate + H2O in the cytosol. Dihydroxy-acid dehydratase (2,3-dihydroxy-3-methylpentanoate) (EC 4.2.1.9), encoded by ilvD [BSU21870].
- (S)-3-Methyl-2-oxopentanoate + L-Glutamate -> 2-Oxoglutarate + L-Isoleucine in the cytosol. Isoleucine transaminase (EC 2.6.1.42), encoded by ilvE [BSU02390] or ilvK [BSU38550].

Subsystem: Valine, leucine, and isoleucine metabolism